One subsystem of 2702.168 (emmamglass/Gardnerella_Pangenome), a genome-scale metabolic model of Gardnerella vaginalis: 8 reactions and 10 genes.
The model file names no subsystems; reactions are grouped by the subsystem or pathway that their identifiers have in BiGG, VMH, KEGG or MetaCyc, so a group may be only a fragment of its pathway.
Identifiers like tee:Tel_09965 are KEGG genes, often of other species, which seem to stand in for this genome's matching genes.

1. Phenylpyruvate keto-enol-isomerase, EC 5.3.2.1
   Phenylpyruvate ⇌ enol-Phenylpyruvate  (cytosol)
   Genes: tee:Tel_09965

2. N-Benzoylglycine amidohydrolase, EC 3.5.1.32
   Hippurate + H2O ⇌ Glycine + Benzoate  (cytosol)
   Genes: spe:Spro_3206

3. 2-phenylacetamide amidohydrolase, EC 3.5.1.4
   2-Phenylacetamide + H2O + H+ ⇌ PACT + NH3  (cytosol)
   Genes: vei:Veis_0353 or lagg:B0E33_10030

4. Phenylacetate-Coa Ligase, EC 6.2.1.30
   ATP + CoA + PACT → Phenylacetyl-CoA + PPi + AMP + 2 H+  (cytosol)
   Genes: dwd:DSCW_47150 or dalk:DSCA_28400

5. Acetaldehyde Dehydrogenase (Acetylating), EC 1.2.1.10
   NAD + CoA + Acetaldehyde ⇌ NADH + Acetyl-CoA + H+  (cytosol)
   Genes: gvh:HMPREF9231_0240

6. Phenylalanine Transaminase, EC 2.6.1.1, 2.6.1.5, 2.6.1.57
   L-Glutamate + Phenylpyruvate ⇌ 2-Oxoglutarate + L-Phenylalanine  (cytosol)
   Genes: gvg:HMPREF0421_20325 or gvg:HMPREF0421_21299

7. trans-Cinnamate,NADH:oxygen oxidoreductase (2,3-hydroxylating), EC 1.14.12.19
   (E)-Cinnamate + NADH + O2 + H+ → cis-3-(3-Carboxyethenyl)-3,5-cyclohexadiene-1,2-diol + NAD  (cytosol)
   Genes: soh:D1869_14870

8. 3-phenylpropanoate,NADH:oxygen oxidoreductase (2,3-hydroxylating), EC 1.14.12.19
   Phenylpropanoate + NADH + O2 + H+ → cis-3-(3-carboxyethyl)-3,5-cyclohexadiene-1,2-diol + NAD  (cytosol)
   Genes: soh:D1869_14870

Genes: tee:Tel_09965, spe:Spro_3206, vei:Veis_0353, lagg:B0E33_10030, dwd:DSCW_47150, dalk:DSCA_28400, gvh:HMPREF9231_0240, gvg:HMPREF0421_20325, gvg:HMPREF0421_21299, soh:D1869_14870

Subsystem: Phenylalanine metabolism